One subsystem of Lactobacillus jensenii 27-2-CHN (Tjmoutinho/Lactobacillus), a genome-scale metabolic model of Lactobacillus jensenii: 4 reactions and 3 genes.
The model file names no subsystems; reactions are grouped by the subsystem or pathway that their identifiers have in BiGG, VMH, KEGG or MetaCyc, so a group may be only a fragment of its pathway.

1. rxn04779, EC 3.5.4.-
   H2O + H+ + Cyromazine ⇌ NH3 + N-Cyclopropylammeline  (cytosol)
   Genes: 575606_._3_._peg_._1173

2. rxn04780, EC 3.5.4.-
   H2O + H+ + N-Cyclopropylammeline ⇌ NH3 + N-Cyclopropylammelide  (cytosol)
   Genes: 575606_._3_._peg_._1173

3. rxn04781, EC 3.5.4.-
   H2O + H+ + N-Cyclopropylammelide ⇌ Cyanuric acid + Cyclopropylamine  (cytosol)
   Genes: 575606_._3_._peg_._1173

4. biuret amidohydrolase, EC 3.5.1.84
   H2O + Biuret ⇌ NH3 + Allophanate  (cytosol)
   Genes: 575606_._3_._peg_._1377 or 575606_._3_._peg_._684

Subsystem: Atrazine degradation